Path2Models BMID000000142048: Phosphonate and phosphinate metabolism
Organism: Haemophilus influenzae (strain PittEE)
1 reaction and 1 gene.
The model assigns no subsystems; reactions are grouped by the KEGG pathway of their KEGG reaction, so a group may be only a fragment of its pathway. Arrows are two-way because the pipeline did not curate directions.

reaction | equation | compartment | EC | gene rule | PMID
Phosphonoacetate phosphonohydrolase | H2O + hydrogen phosphonatoacetate(2-) <=> H(+) + acetate + phosphate | intracellular | 3.11.1.2 | CGSHiEE_03070 | -